Path2Models BMID000000141275: Selenocompound metabolism
Organism: Mycoplasma penetrans (strain HF-2)
5 reactions and 4 genes.
The model assigns no subsystems; reactions are grouped by the KEGG pathway of their KEGG reaction, so a group may be only a fragment of its pathway. Arrows are two-way because the pipeline did not curate directions.

1. Hydrogen selenide:NADP+ oxidoreductase (MNXR15372_i), EC 1.8.1.2, 1.8.1.9
   2 H(+) + 3 H2O + 3 NADP(+) + hydrogen selenide ⇌ 5 H(+) + selenous acid + 3 NADPH  (intracellular)
   Genes: MYPE1390 or MYPE9330
   KEGG R03596

2. Selenomethionine:tRNAMet ligase (AMP-forming) (MNXR59708_i), EC 6.1.1.10
   diphosphate(3-) + AMP + Sem-tRNA(Met) ⇌ L-selenomethionine + ATP + tRNA(Met)  (intracellular)
   Genes: MYPE9380
   KEGG R04773

3. L-selenocysteine selenide-lyase (L-alanine-forming) (MNXR57189_i), EC 4.4.1.16
   H(+) + L-alanine zwitterion + an oxidized electron acceptor + hydrogen selenide ⇌ AH2 + L-selenocysteine zwitterion  (intracellular)
   Genes: MYPE7430
   KEGG R03599

4. Se-methyl-L-selenocysteine methaneselenol-lyase (deaminating; pyruvate-forming) (MNXR61123_i), EC 4.4.1.16
   H2O + Se-methyl-L-selenocysteine zwitterion ⇌ NH4(+) + pyruvate + methylselenol  (intracellular)
   Genes: MYPE7430
   KEGG R09366

5. methaneselenol:NADP+ oxidoreductase (MNXR61128_i), EC 1.8.1.9
   2 H2O + 2 NADP(+) + methylselenol ⇌ 2 H(+) + Methylselenic acid + 2 NADPH  (intracellular)
   Genes: MYPE1390 or MYPE9330
   KEGG R09372